. (ModelSEED/MicrobiomeNotebooks): Pentose and glucuronate interconversions
Organism: Bifidobacterium pseudocatenulatum DSM 20438 = JCM 1200 = LMG 10505
9 reactions and 8 genes.
The model file names no subsystems; reactions are grouped by the subsystem or pathway that their identifiers have in BiGG, VMH, KEGG or MetaCyc, so a group may be only a fragment of its pathway.

- NAD + Xylitol ⇌ NADH + H+ + D-Lyxulose in the cytosol. Xylitol:NAD+ 2-oxidoreductase (D-xylulose-forming) (EC 1.1.1.9), encoded by HGADJN_01700.
- ATP + D-Lyxulose → ADP + H+ + D-Xylulose5-phosphate in the cytosol. ATP:D-xylulose 5-phosphotransferase (EC 2.7.1.17), encoded by HGADJN_02355 or HGADJN_02440.
- L-ribulose-5-phosphate ⇌ D-Xylulose5-phosphate in the cytosol. L-ribulose-5-phosphate 4-epimerase (EC 5.1.3.4), encoded by HGADJN_08010.
- Xylose ⇌ D-Lyxulose in the cytosol. D-xylose aldose-ketose-isomerase (EC 5.3.1.5), encoded by HGADJN_02395.
- ATP + D-Ribulose → ADP + H+ + D-Ribulose5-phosphate in the cytosol. ATP:D-ribulose 5-phosphotransferase (EC 2.7.1.16, 2.7.1.47), encoded by HGADJN_08015.
- L-Arabinose ⇌ L-Ribulose in the cytosol. L-Arabinose aldose-ketose-isomerase (EC 5.3.1.4), encoded by HGADJN_08005.
- ATP + L-Ribulose → ADP + H+ + L-ribulose-5-phosphate in the cytosol. ATP:L-ribulose 5-phosphotransferase (EC 2.7.1.16), encoded by HGADJN_08015.
- UTP + Glucose-1-phosphate → PPi + UDP-glucose in the cytosol. UTP:alpha-D-glucose-1-phosphate uridylyltransferase (EC 2.7.7.9), encoded by HGADJN_05005.
- H2O + 2 NAD + UDP-glucose → 2 NADH + 3 H+ + UDPglucuronate in the cytosol. UDP-glucose:NAD+ 6-oxidoreductase (EC 1.1.1.22), no gene assigned.

Genes: HGADJN_01700, HGADJN_02355, HGADJN_02440, HGADJN_08010, HGADJN_08015, HGADJN_08005, HGADJN_02395, HGADJN_05005